# Cardiolipin Biosynthesis CL(i-13:0/i-13:0/19:0/22:0) (SMP0382567)

Organism: Homo sapiens
Category: Metabolite Pathway / Metabolic

## Summary
Cardiolipin (CL) is an important component of the inner mitochondrial membrane where it constitutes about 20% of the total lipid composition. It is essential for the optimal function of numerous enzymes that are involved in mitochondrial energy metabolism (Wikipedia). Cardiolipin biosynthesis occurs mainly in the mitochondria, but there also exists an alternative synthesis route for CDP-diacylglycerol that takes place in the endoplasmic reticulum. This second route may supplement this pathway. All membrane-localized enzymes are coloured dark green in the image. First, dihydroxyacetone phosphate (or glycerone phosphate) from glycolysis is used by the cytosolic enzyme glycerol-3-phosphate dehydrogenase [NAD(+)] to synthesize sn-glycerol 3-phosphate. Second, the mitochondrial outer membrane enzyme glycerol-3-phosphate acyltransferase esterifies an acyl-group to the sn-1 position of sn-glycerol 3-phosphate to form 1-acyl-sn-glycerol 3-phosphate (lysophosphatidic acid or LPA). Third, the enzyme 1-acyl-sn-glycerol-3-phosphate acyltransferase converts LPA into phosphatidic acid (PA or 1,2-diacyl-sn-glycerol 3-phosphate) by esterifying an acyl-group to the sn-2 position of the glycerol backbone. PA is then transferred to the inner mitochondrial membrane to continue cardiolipin synthesis. Fourth, magnesium-dependent phosphatidate cytidylyltransferase catalyzes the conversion of PA into CDP-diacylglycerol. Fifth, CDP-diacylglycerol--glycerol-3-phosphate 3-phosphatidyltransferase synthesizes phosphatidylglycerophosphate (PGP). Sixth, phosphatidylglycerophosphatase and protein-tyrosine phosphatase dephosphorylates PGP to form phosphatidylglycerol (PG). Last, cardiolipin synthase catalyzes the synthesis of cardiolipin by transferring a phosphatidyl group from a second CDP-diacylglycerol to PG. It requires a divalent metal cation cofactor.

## Reactions among these elements
1. Dihydroxyacetone phosphate + NADH => Glycerol 3-phosphate + NAD; catalyst: Glycerol-3-phosphate dehydrogenase [NAD(+)], cytoplasmic (GPD1)
2. Isotridecanoyl-CoA + Glycerol 3-phosphate => Coenzyme A + LysoPA(i-13:0/0:0); catalyst: Glycerol-3-phosphate acyltransferase (GPAM)
3. LysoPA(i-13:0/0:0) + Isotridecanoyl-CoA => PA(i-13:0/i-13:0) + Coenzyme A; catalyst: 1-Acyl-sn-glycerol-3-phosphate acyltransferase epsilon (AGPAT5)
4. Cytidine triphosphate + PA(i-13:0/i-13:0) => Pyrophosphate + CDP-DG(i-13:0/i-13:0); catalyst: Phosphatidate cytidylyltransferase 2 (CDS2)
5. CDP-DG(i-13:0/i-13:0) + Glycerol 3-phosphate => PGP(i-13:0/i-13:0) + Cytidine monophosphate; catalyst: CDP-diacylglycerol--glycerol-3-phosphate 3-phosphatidyltransferase, mitochondrial (PGS1)

## Proteins
Glycerol-3-phosphate dehydrogenase [NAD(+)], cytoplasmic (GPD1, P21695); 1-Acyl-sn-glycerol-3-phosphate acyltransferase epsilon (AGPAT5, Q9NUQ2); Phosphatidate cytidylyltransferase 2 (CDS2, O95674); CDP-diacylglycerol--glycerol-3-phosphate 3-phosphatidyltransferase, mitochondrial (PGS1, Q32NB8); Phosphatidylglycerophosphatase and protein-tyrosine phosphatase 1 (PTPMT1, Q8WUK0); Cardiolipin synthase (CRLS1, Q9UJA2); Glycerol-3-phosphate acyltransferase

## Genes in the diagram
GPAM

## Metabolites
CDP-DG(i-13:0/i-13:0); Coenzyme A; Cytidine monophosphate; Cytidine triphosphate; Dihydroxyacetone phosphate; Glycerol 3-phosphate; Hydrogen Ion; Isotridecanoyl-CoA; LysoPA(i-13:0/0:0); NAD; NADH; PA(i-13:0/i-13:0); PG(16:0/16:0); PGP(i-13:0/i-13:0); Phosphate; Pyrophosphate; Water

## References
PMID 16678169, PMID 21173190, PMID 22409430, PMID 18238778, PMID 24549054, PMID 7772607, PMID 14702039, PMID 17974005